Path2Models BMID000000141297: Fluorobenzoate degradation
Organism: Escherichia coli O26:H11 (strain 11368 / EHEC)
2 reactions and 2 genes.
The model assigns no subsystems; reactions are grouped by the KEGG pathway of their KEGG reaction, so a group may be only a fragment of its pathway. Arrows are two-way because the pipeline did not curate directions.

- H2O + 4-Fluoromuconolactone <=> 2 H(+) + maleylacetate + fluoride in the intracellular. 4-fluoromuconolactone lactonohydrolase (EC 3.1.1.45), encoded by ECO26_4107 or ECO26_4755.
- H2O + 5-Fluoromuconolactone <=> 2 H(+) + maleylacetate + fluoride in the intracellular. 5-fluoromuconolactone lactonohydrolase (EC 3.1.1.45), encoded by ECO26_4107 or ECO26_4755.

Genes: ECO26_4107, ECO26_4755